A KEGG organism pathway
Organism: Microbacterium sp. RG1 (Prokaryotes > Bacteria > Actinomycetota > Microbacterium)
Projected from a reference pathway through KEGG orthologs, so not all of it need apply to this organism.
Only part of this genome's gene assignments is listed here.

## Reaction sequence 1 (genes listed for only part of it)
1) CO2 + D-Ribulose 1,5-bisphosphate => 3-Phospho-D-glycerate. Reaction R00024.
2) 3-Phospho-D-glycerate => 3-Phospho-D-glyceroyl phosphate. Reaction R01512.
3) 3-Phospho-D-glyceroyl phosphate => D-Glyceraldehyde 3-phosphate. D-Glyceraldehyde 3-phosphate + Orthophosphate + NAD+ <=> 3-Phospho-D-glyceroyl phosphate + NADH + H+ (R01061, EC 1.2.1.12). Catalysed by glyceraldehyde 3-phosphate dehydrogenase (phosphorylating): gap (EHF32_04785).
4) D-Glyceraldehyde 3-phosphate => Glycerone phosphate. Reaction R01015.
5) D-Glyceraldehyde 3-phosphate + Glycerone phosphate => D-Fructose 1,6-bisphosphate. D-Fructose 1,6-bisphosphate <=> Glycerone phosphate + D-Glyceraldehyde 3-phosphate (R01068, EC 4.1.2.13). Catalysed by fructose-bisphosphate aldolase, class II: EHF32_15170.
6) D-Fructose 1,6-bisphosphate => D-Fructose 6-phosphate. D-Fructose 1,6-bisphosphate + H2O <=> D-Fructose 6-phosphate + Orthophosphate (R00762, EC 3.1.3.11). Catalysed by fructose-1,6-bisphosphatase II: glpX (EHF32_06795).
7) D-Fructose 6-phosphate + D-Glyceraldehyde 3-phosphate <=> D-Erythrose 4-phosphate + D-Xylulose 5-phosphate (R01067, EC 2.2.1.1). Catalysed by transketolase: EHF32_04735.
8) D-Erythrose 4-phosphate + Glycerone phosphate => Sedoheptulose 1,7-bisphosphate. Sedoheptulose 1,7-bisphosphate <=> Glycerone phosphate + D-Erythrose 4-phosphate (R01829, EC 4.1.2.13). Catalysed by fructose-bisphosphate aldolase, class II: EHF32_15170.
9) From the product of step 7: D-Erythrose 4-phosphate + D-Fructose 6-phosphate => Sedoheptulose 7-phosphate + D-Glyceraldehyde 3-phosphate. Sedoheptulose 7-phosphate + D-Glyceraldehyde 3-phosphate <=> D-Erythrose 4-phosphate + D-Fructose 6-phosphate (R08575, EC 2.2.1.2). Catalysed by transaldolase: tal (EHF32_04740).
10) From the product of step 8: Sedoheptulose 1,7-bisphosphate => Sedoheptulose 7-phosphate. Reaction R01845.
11) Sedoheptulose 7-phosphate + D-Glyceraldehyde 3-phosphate <=> D-Ribose 5-phosphate + D-Xylulose 5-phosphate (R01641, EC 2.2.1.1). Catalysed by transketolase: EHF32_04735.
12) D-Ribose 5-phosphate => D-Ribulose 5-phosphate. Reaction R01056.
13) From the product of step 11: D-Xylulose 5-phosphate => D-Ribulose 5-phosphate. D-Ribulose 5-phosphate <=> D-Xylulose 5-phosphate (R01529, EC 5.1.3.1). Catalysed by ribulose-phosphate 3-epimerase: rpe (EHF32_04340).
14) D-Ribulose 5-phosphate => D-Ribulose 1,5-bisphosphate. Reaction R01523.

Name of this pathway: Carbon fixation in photosynthetic organisms - Microbacterium sp. RG1
KEGG pathway mice00710
Class: Metabolism > Energy metabolism
